One subsystem of Path2Models BMID000000140816, a genome-scale metabolic model of Bifidobacterium longum subsp. longum (strain ATCC 15707 / DSM 20219 / JCM 1217 / NCTC 11818 / E194b): 16 reactions and 14 genes.
The model assigns no subsystems; reactions are grouped by the KEGG pathway of their KEGG reaction, so a group may be only a fragment of its pathway. Arrows are two-way because the pipeline did not curate directions.

reaction | equation | compartment | EC | gene rule | PMID
UDP-N-acetylmuramoyl-L-alanyl-D-glutamyl-meso-2,6-diaminoheptanedioate:D-alanyl-D-alanine ligase(ADP-forming) | H(+) + UDP-N-acetylmuramoyl-L-alanyl-D-glutamyl-6-carboxy-L-lysyl-D-alanyl-D-alanine + ADP + phosphate <-> UDP-N-acetylmuramoyl-L-alanyl-D-gamma-glutamyl-meso-2,6-diaminoheptanedioate(4-) + ATP + D-alanyl-D-alanine | intracellular | 6.3.2.10, 6.3.2.15 | BLLJ_RS06570 [BLLJ_1276] | -
D-alanine:D-alanine ligase (ADP-forming) | H(+) + D-alanyl-D-alanine + ADP + phosphate <-> 2 D-alanine zwitterion + ATP | intracellular | 6.3.2.4 | BLLJ_RS01380 [BLLJ_0268] | -
UDP-N-acetylmuramoyl-L-alanyl-D-glutamyl-L-lysine:alanyl-D-alanine ligase (ADP-forming) | H(+) + ADP + UDP-N-acetyl-alpha-D-muramoyl-L-alanyl-gamma-D-glutamyl-L-lysyl-D-alanyl-D-alanine + phosphate <-> ATP + D-alanyl-D-alanine + UDP-N-acetylmuramoyl-L-alanyl-D-gamma-glutamyl-L-lysine(3-) | intracellular | 6.3.2.10 | BLLJ_RS06570 [BLLJ_1276] | -
UDP-N-acetylmuramoyl-L-alanyl-D-glutamate:(L)-meso-2,6-diaminoheptanedioate gamma-ligase (ADP-forming) | H(+) + UDP-N-acetylmuramoyl-L-alanyl-D-gamma-glutamyl-meso-2,6-diaminoheptanedioate(4-) + ADP + phosphate <-> ATP + meso-2,6-diaminopimelic acid dizwitterion + UDP-N-acetylmuramoyl-L-alanyl-D-glutamate(4-) | intracellular | 6.3.2.13 | BLLJ_RS06430 [BLLJ_1248] | -
UDP-N-acetylmuramoyl-L-alanine:D-glutamate ligase(ADP-forming) | H(+) + ADP + phosphate + UDP-N-acetylmuramoyl-L-alanyl-D-glutamate(4-) <-> UDP-N-acetylmuramoyl-L-alaninate(3-) + ATP + D-glutamate | intracellular | 6.3.2.9 | murD [BLLJ_1274] | -
UDP-N-acetylmuramate:L-alanine ligase (ADP-forming) | H(+) + UDP-N-acetylmuramoyl-L-alaninate(3-) + ADP + phosphate <-> ATP + L-alanine zwitterion + UDP-N-acetyl-alpha-D-muramate | intracellular | 6.3.2.8 | murC [BLLJ_1271] | -
UDP-N-acetylmuramate:NADP+ oxidoreductase | H(+) + NADH(2-) + UDP-N-acetyl-3-O-(1-carboxylatovinyl)-alpha-D-glucosamine <-> UDP-N-acetyl-alpha-D-muramate + NAD(+) | intracellular | 1.1.1.158 | BLLJ_RS08760 [BLLJ_1699] | -
UDP-N-acetylmuramate:NADP+ oxidoreductase | H(+) + UDP-N-acetyl-3-O-(1-carboxylatovinyl)-alpha-D-glucosamine + NADPH <-> NADP(+) + UDP-N-acetyl-alpha-D-muramate | intracellular | 1.1.1.158 | BLLJ_RS08760 [BLLJ_1699] | -
undecaprenyl-diphosphate phosphohydrolase | H2O + Undecaprenyl diphosphate <-> H(+) + ditrans,octacis-undecaprenyl phosphate + phosphate | intracellular | 3.6.1.27 | uppP [BLLJ_1091] | -
UDPMurAc(oyl-L-Ala-D-gamma-Glu-L-Lys-D-Ala-D-Ala):undecaprenyl-phosphate phospho-N-acetylmuramoyl-pentapeptide-transferase | undecaprenyldiphosphonato-N-acetylmuramoyl-L-alanyl-D-gamma-glutamyl-L-lysyl-D-alanyl-D-alanine + UMP(2-) <-> UDP-N-acetyl-alpha-D-muramoyl-L-alanyl-gamma-D-glutamyl-L-lysyl-D-alanyl-D-alanine + ditrans,octacis-undecaprenyl phosphate | intracellular | 2.7.8.13 | mraY [BLLJ_1275] | -
UDP-N-acetylmuramoyl-L-alanyl-gamma-D-glutamyl-meso-2,6-diaminopimeloyl-D-alanyl-D-alanine:undecaprenyl-phosphate phospho-N-acetylmuramoyl-pentapeptide-transferase | UDP-N-acetylmuramoyl-L-alanyl-D-glutamyl-6-carboxy-L-lysyl-D-alanyl-D-alanine + ditrans,octacis-undecaprenyl phosphate <-> N-acetylmuramoyl-L-alanyl-D-glutamyl-meso-2,6-diaminopimelyl-D-alanyl-D-alanine-diphosphoundecaprenol + UMP(2-) | intracellular | 2.7.8.13 | mraY [BLLJ_1275] | -
UDP-N-acetyl-D-glucosamine:undecaprenyl-diphospho-N-acetylmuramoyl-L-alanyl-gamma-D-glutamyl-meso-2,6-diaminopimeloyl-D-alanyl-D-alanine 4-beta-N-acetylglucosaminlytransferase | H(+) + N-acetylmuramoyl-L-alanyl-D-glutamyl-meso-2,6-diaminopimelyl-D-alanyl-D-alanine-diphosphoundecaprenyl-N-acetylglucosamine + UDP <-> N-acetylmuramoyl-L-alanyl-D-glutamyl-meso-2,6-diaminopimelyl-D-alanyl-D-alanine-diphosphoundecaprenol + UDP-N-acetyl-alpha-D-glucosamine(2-) | intracellular | 2.4.1.227 | BLLJ_RS06550 [BLLJ_1272] | -
Phosphoenolpyruvate:UDP-N-acetyl-D-glucosamine 1-carboxyvinyl-transferase | UDP-N-acetyl-alpha-D-glucosamine(2-) + phosphoenolpyruvate <-> UDP-N-acetyl-3-O-(1-carboxylatovinyl)-alpha-D-glucosamine + phosphate | intracellular | 2.5.1.7 | murA [BLLJ_1763] | -
UDP-N-acetyl-D-glucosamine:N-acetyl-alpha-D-muramyl(oyl-L-Ala-gamma-D-Glu-L-Lys-D-Ala-D-Ala)-diphosphoundecaprenol 4-beta-N-acetylglucosaminlytransferase | H(+) + undecaprenyldiphosphonato-N-acetyl-(N-acetylglucosaminyl)muramoyl-L-alanyl-gamma-D-glutamyl-L-lysyl-D-alanyl-D-alanine + UDP <-> undecaprenyldiphosphonato-N-acetylmuramoyl-L-alanyl-D-gamma-glutamyl-L-lysyl-D-alanyl-D-alanine + UDP-N-acetyl-alpha-D-glucosamine(2-) | intracellular | 2.4.1.227 | BLLJ_RS06550 [BLLJ_1272] | -
L-alanyl-tRNA:undecaprenyl-diphospho-N-acetylmuramoyl-(N-acetylglucosamine)-L-alanyl-gamma-D-glutamyl-L-lysyl-(L-alanyl)-D-alanyl-D-alanine alanyltransferase | Undecaprenyl-diphospho-N-acetylmuramoyl-(N-acetylglucosamine)-L-alanyl-gamma-D-glutamyl-L-lysyl-(L-alanyl-L-alanyl)-D-alanyl-D-alanine + tRNA(Ala) <-> Undecaprenyl-diphospho-N-acetylmuramoyl-(N-acetylglucosamine)-L-alanyl-gamma-D-glutamyl-L-lysyl-(L-alanyl)-D-alanyl-D-alanine + Ala-tRNA(Ala) | intracellular | 2.3.2.- | BLLJ_RS01710 [BLLJ_0331] or BLLJ_RS01720 [BLLJ_0333] or BLLJ_RS04625 [BLLJ_0908] | -
[poly-N-acetyl-D-glucosaminyl-(1->4)-(N-acetyl-D-muramoylpentapeptide)]-diphosphoundecaprenol:[N-acetyl-D-glucosaminyl-(1->4)-N-acetyl-D-muramoylpentapeptide]-diphosphoundecaprenol polysaccharidetransferase | [GlcNAc-(1->4)-Mur2Ac(oyl-L-Ala-g-D-Glu-A2pm-D-Ala-D-Ala)]n-diphosphoundecaprenol + Undecaprenyl diphosphate <-> [GlcNAc-(1->4)-Mur2Ac(oyl-L-Ala-g-D-Glu-A2pm-D-Ala-D-Ala)]n-diphosphoundecaprenol + N-acetylmuramoyl-L-alanyl-D-glutamyl-meso-2,6-diaminopimelyl-D-alanyl-D-alanine-diphosphoundecaprenyl-N-acetylglucosamine | intracellular | 2.4.1.129 | BLLJ_RS00300 [BLLJ_0060] | -

Subsystem: Peptidoglycan biosynthesis